One subsystem of AGORA2 Bacillus cereus Rock3 29, a genome-scale metabolic model of Bacillus cereus Rock3 29, version 2.01: 78 reactions and 80 genes.

reaction | equation | compartment | EC | gene rule | PMID
2,3-Cyclic UMP 3-nucleotidohydrolase | 2,3-cyclic UMP(1-) + Water -> 3-UMP(2-) + proton | cytosol | 3.1.4.16 | WP_002038889.1 or BCERE0020_RS16680 or WP_000748632.1 or BCERE0020_RS12580 or BCERE0020_RS19875 or WP_001075251.1 | -
2,3-Cyclic CMP 3-nucleotidohydrolase | 2,3-Cyclic CMP + Water -> 3-cmp + proton | cytosol | 3.1.4.16 | BCERE0020_RS19875 or BCERE0020_RS12580 or WP_000748632.1 or WP_001075251.1 or WP_002038889.1 or BCERE0020_RS16680 | -
2,3-Cyclic AMP 3-nucleotidohydrolase | 2,3-Cyclic AMP + Water -> 3-AMP(2-) + proton | cytosol | 3.1.4.16 | WP_001075251.1 or BCERE0020_RS12580 or BCERE0020_RS19875 or WP_000748632.1 or BCERE0020_RS16680 or WP_002038889.1 | -
2,3-Cyclic GMP 3-nucleotidohydrolase | 2,3-Cyclic GMP + Water -> 3-GMP + proton | cytosol | 3.1.4.16 | BCERE0020_RS19875 or BCERE0020_RS12580 or WP_000748632.1 or WP_001075251.1 or WP_002038889.1 or BCERE0020_RS16680 | -
Adenylate Kinase | AMP + ATP <-> 2 ADP | cytosol | 2.7.4.3 | 526984.3.2611_17.peg | -
Adentylate Kinase (GTP) | AMP + GTP <-> ADP + GDP | cytosol | 2.7.4.10, 2.7.4.4 | 526984.3.2611_17.peg | -
Adenylate Cyclase | ATP -> 3,5-cyclic AMP(1-) + Diphosphate | cytosol | 4.6.1.1 | BCERE0020_RS05335 or BCERE0020_RS05335 | -
ADPribose Diphosphatase | ADPribose + Water -> AMP + 2 proton + alpha-D-Ribose 5-phosphate | cytosol | 3.6.1.13 | WP_000153580.1 or WP_000067046.1 or BCERE0020_RS18805 | -
3, 5-Bisphosphate Nucleotidase | Water + adenosine 3,5-bismonophosphate(4-) -> AMP + hydrogenphosphate | cytosol | 3.1.3.7, 3.1.3.97 | - | -
ATPcytidine 5-Phosphotransferase | ATP + Cytidine -> ADP + CMP + proton | cytosol | 2.7.1.213, 2.7.1.48 | BCERE0020_RS20595 or (BCERE0020_RS14130 or WP_000107735.1 or WP_000537080.1 or BCERE0020_RS13890 or WP_001080559.1) | -
cytidine kinase (GTP) | Cytidine + GTP -> CMP + GDP + proton | cytosol | 2.7.1.213, 2.7.1.48 | BCERE0020_RS20595 or (BCERE0020_RS14130 or WP_000537080.1 or WP_001080559.1 or BCERE0020_RS13890 or WP_000107735.1) | -
Cytidylate Kinase (CMP) | ATP + CMP <-> ADP + CDP | cytosol | 2.7.4.14, 2.7.4.25 | BCERE0020_RS06845 or WP_000361259.1 | -
adenylate kinase (CTP) | AMP + CTP <-> ADP + CDP | cytosol | - | 526984.3.2611_17.peg | -
Nucleoside-Diphosphate Kinase (ATP:CDP) | ATP + CDP <-> ADP + CTP | cytosol | 2.7.4.6 | BCERE0020_RS06935 or WP_000415890.1 | -
ribonucleoside-triphosphate reductase (CTP) | CTP + Reduced thioredoxin -> dCTP + Water + Oxidized thioredoxin | cytosol | 1.17.4.2 | BCERE0020_RS16395 or WP_000941742.1 | -
adenylate kinase (dCTP) | AMP + dCTP <-> ADP + dCDP | cytosol | - | 526984.3.2611_17.peg | -
Cytidylate Kinase (dCMP) | ATP + dCMP <-> ADP + dCDP | cytosol | 2.7.4.13, 2.7.4.14, 2.7.4.25 | BCERE0020_RS06845 or WP_000361259.1 | -
Nucleoside-Diphosphate Kinase (ATP:dCDP) | ATP + dCDP <-> ADP + dCTP | cytosol | 2.7.4.6 | BCERE0020_RS06935 or WP_000415890.1 | -
Ribonucleoside-Diphosphate Reductase (CDP) | CDP + Reduced thioredoxin -> dCDP + Water + Oxidized thioredoxin | cytosol | 1.17.4.1 | unknown gene and BCERE0020_RS06105 and BCERE0020_RS06090 | -
Deoxyuridine Kinase (ATP:Deoxyuridine) | ATP + Deoxyuridine -> ADP + dUMP + proton | cytosol | 2.7.1.145, 2.7.1.21 | (WP_000280868.1 or BCERE0020_RS24885) or WP_000380522.1 | -
Thymidylate Synthase | dUMP + 5,10-Methylenetetrahydrofolate -> 7,8-Dihydrofolate + dTMP | cytosol | 2.1.1.45 | 526984.3.2487_20.peg | -
DTMP Kinase | ATP + dTMP -> ADP + dTDP | cytosol | 2.7.4.12, 2.7.4.13, 2.7.4.9 | BCERE0020_RS00345 or WP_000677211.1 | -
adenylate kinase (dTTP) | AMP + dTTP <-> ADP + dTDP | cytosol | - | 526984.3.2611_17.peg | -
Nucleoside-Diphosphate Kinase (ATP:dTDP) | ATP + dTDP <-> ADP + dTTP | cytosol | 2.7.4.6 | BCERE0020_RS06935 or WP_000415890.1 | -
ATP:dUMP Phosphotransferase | ATP + dUMP <-> ADP + dUDP | cytosol | 3.2.1.18 | (BCERE0020_RS17070 or WP_001257739.1) or WP_000677211.1 | -
adenylate kinase (dUTP) | AMP + dUTP <-> ADP + dUDP | cytosol | - | 526984.3.2611_17.peg | -
Nucleoside-Diphosphate Kinase (ATP:dUDP) | ATP + dUDP <-> ADP + dUTP | cytosol | 2.7.4.6 | BCERE0020_RS06935 or WP_000415890.1 | -
Deoxyuridine Phosphorylase | Deoxyuridine + hydrogenphosphate <-> 2-Deoxy-D-ribose 1-phosphate + uracil | cytosol | 2.4.2.1, 2.4.2.2, 2.4.2.3, 2.4.2.4 | (BCERE0020_RS23080 or BCERE0020_RS06680 or BCERE0020_RS18845) or (WP_001243092.1 or BCERE0020_RS18850 or WP_002093789.1 or BCERE0020_RS08405) or (WP_001078444.1 or WP_000110704.1) | -
Inosine hydrolase | Water + Inosine -> Hypoxanthine + D-ribose | cytosol | 3.2.2.8 | (WP_001223668.1 or BCERE0020_RS16145 or WP_000516677.1 or BCERE0020_RS12310 or BCERE0020_RS26390 or BCERE0020_RS23895 or BCERE0020_RS13305 or BCERE0020_RS10725 or WP_001125061.1 or BCERE0020_RS26670) or WP_001114492.1 | -
Hypoxanthine:Oxygen Oxidoreductase | Water + Hypoxanthine + O2 -> Hydrogen peroxide + Xanthine | cytosol | 1.17.3.2 | WP_000941742.1 | -
Purine-Nucleoside Phosphorylase (Xanthosine) | hydrogenphosphate + xanthosine <-> alpha-D-Ribose 1-phosphate + Xanthine | cytosol | 2.4.2.-, 2.4.2.1 | (BCERE0020_RS18845 or BCERE0020_RS23080 or BCERE0020_RS06680) or (WP_001078444.1 or WP_000110704.1) | -
Purine-Nucleoside Phosphorylase (Adenosine) | Adenosine + hydrogenphosphate <-> Adenine + alpha-D-Ribose 1-phosphate | cytosol | 2.4.2.1 | (BCERE0020_RS06680 or BCERE0020_RS23080 or BCERE0020_RS18845) or (WP_001078444.1 or WP_000110704.1) | -
adenine deaminase | Adenine + Water + proton -> Hypoxanthine + Ammonium | cytosol | 3.5.4.2 | BCERE0020_RS13960 or WP_000437101.1 | -
Nucleoside-Diphosphate Kinase (ATP:GDP) | ATP + GDP <-> ADP + GTP | cytosol | 2.7.4.6 | BCERE0020_RS06935 or WP_000415890.1 | -
Nucleoside-Diphosphate Kinase (ATP:DIDP) | ATP + dIDP <-> ADP + dITP(4-) | cytosol | 2.7.4.6 | WP_000415890.1 | -
Nucleoside-Diphosphate Kinase (ATP:UDP) | ATP + UDP <-> ADP + UTP | cytosol | 2.7.4.6 | 526984.3.1855_16.peg | -
CTP Synthase (NH3) | ATP + Ammonium + UTP -> ADP + CTP + 2 proton + hydrogenphosphate | cytosol | 6.3.4.2 | (WP_000853587.1 or BCERE0020_RS24925) or (WP_000412333.1 or BCERE0020_RS21615) | -
UTPcytidine 5-phosphotransferase | Cytidine + UTP -> CMP + proton + UDP | cytosol | 2.7.1.48 | BCERE0020_RS20595 or (WP_000537080.1 or BCERE0020_RS13890 or WP_001080559.1 or WP_000107735.1 or BCERE0020_RS14130) | -
ribonucleoside-triphosphate reductase (UTP) | Reduced thioredoxin + UTP -> dUTP + Water + Oxidized thioredoxin | cytosol | 1.17.4.2 | BCERE0020_RS16395 or WP_000941742.1 | -
Uridine triphosphate:AMP phosphotransferase | AMP + UTP <-> ADP + UDP | cytosol | 2.7.4.10 | 526984.3.2611_17.peg | -
ATP:nucleoside-phosphate phosphotransferase | ATP + Nucleoside phosphate <-> ADP + Nucleoside diphosphate | cytosol | - | WP_001257739.1 or BCERE0020_RS17070 | -
NTP phosphohydrolase | Water + Nucleoside triphosphate <-> proton + Nucleoside diphosphate + hydrogenphosphate | cytosol | - | WP_000815932.1 | -
5-Nucleotidase (AMP) | AMP + Water -> Adenosine + hydrogenphosphate | cytosol | 3.1.3.5 | BCERE0020_RS18775 or BCERE0020_RS14365 | -
Adenosine Kinase | Adenosine + ATP -> ADP + AMP + proton | cytosol | 2.7.1.20, 2.7.1.74 | WP_000219292.1 or BCERE0020_RS21845 | -
Ribonucleoside-Diphosphate Reductase (ADP) | ADP + Reduced thioredoxin -> dADP + Water + Oxidized thioredoxin | cytosol | 1.17.4.1 | unknown gene and BCERE0020_RS06090 and BCERE0020_RS06105 | -
adenylate kinase (dATP) | AMP + dATP <-> ADP + dADP | cytosol | - | 526984.3.2611_17.peg | -
guanylate kinase (GMPdATP) | dATP + GMP <-> dADP + GDP | cytosol | 2.7.4.8 | WP_001257739.1 or BCERE0020_RS17070 | -
Nucleoside-Diphosphate Kinase (ATP:dADP) | ATP + dADP <-> ADP + dATP | cytosol | 2.7.4.6 | BCERE0020_RS06935 or WP_000415890.1 | -
ATP:AMP Phosphotransferase Ec:2.7.4.11 | ATP + dAMP(2-) <-> ADP + dADP | cytosol | 2.7.4.11 | WP_001048991.1 or BCERE0020_RS00460 | -
Ribonucleoside-Diphosphate Reductase (GDP) | GDP + Reduced thioredoxin -> dGDP + Water + Oxidized thioredoxin | cytosol | 1.17.4.1 | BCERE0020_RS06105 and BCERE0020_RS06090 and unknown gene | -
adenylate kinase (dGTP) | AMP + dGTP <-> ADP + dGDP | cytosol | - | 526984.3.2611_17.peg | -
Deoxyguanylate Kinase (dGMP:ATP) | ATP + dGMP <-> ADP + dGDP | cytosol | 2.7.4.12, 2.7.4.13, 2.7.4.8 | (WP_001257739.1 or BCERE0020_RS17070) or (WP_001257739.1 or BCERE0020_RS17070) | -
Nucleoside-Diphosphate Kinase (ATP:dGDP) | ATP + dGDP <-> ADP + dGTP | cytosol | 2.7.4.6 | BCERE0020_RS06935 or WP_000415890.1 | -
Nucleoside triphosphate tripolyhydrolase | dGTP + Water -> Deoxyguanosine + triphosphate(5-) | cytosol | 3.1.5.1 | BCERE0020_RS13085 | -
ATP:Deoxyguanosine 5-Phosphotransferase | ATP + Deoxyguanosine -> ADP + dGMP + proton | cytosol | 2.7.1.113 | ((WP_000148219.1 or BCERE0020_RS00045 or BCERE0020_RS00050) and (BCERE0020_RS00045 or BCERE0020_RS00050)) or (WP_000148219.1 or BCERE0020_RS00050 or BCERE0020_RS00045) | -
5-Nucleotidase (dGMP) | dGMP + Water -> Deoxyguanosine + hydrogenphosphate | cytosol | 3.1.3.5, 3.1.3.89 | BCERE0020_RS14365 or BCERE0020_RS18775 | -
adenylate kinase (Inorganic triphosphate) | AMP + triphosphate(5-) <-> ADP + Diphosphate | cytosol | 2.7.4.3 | WP_001048991.1 or BCERE0020_RS00460 | -
Ribonucleoside-Diphosphate Reductase (UDP) | Reduced thioredoxin + UDP -> dUDP + Water + Oxidized thioredoxin | cytosol | 1.17.4.1 | unknown gene and BCERE0020_RS06105 and BCERE0020_RS06090 | -
ribonucleoside-triphosphate reductase (ATP) | ATP + Reduced thioredoxin -> dATP + Water + Oxidized thioredoxin | cytosol | 1.17.4.2 | BCERE0020_RS16395 or WP_000941742.1 | -
ribonucleoside-triphosphate reductase (GTP) | GTP + Reduced thioredoxin -> dGTP + Water + Oxidized thioredoxin | cytosol | 1.17.4.2 | BCERE0020_RS16395 or WP_000941742.1 | -
Sulfate Adenylyltransferase | ATP + proton + sulfate -> 5-adenylyl sulfate(2-) + Diphosphate | cytosol | 2.7.7.4 | 526984.3.1067_4.peg or 526984.3.1069_11.peg | -
Adenylyl-Sulfate Kinase | 5-adenylyl sulfate(2-) + ATP -> ADP + proton + Phosphoadenosine phosphosulfate | cytosol | 2.7.1.25 | 526984.3.1763.peg | -
Thymidine Kinase (ATP:Thymidine) | ATP + Thymidine -> ADP + dTMP + proton | cytosol | 2.7.1.145, 2.7.1.21 | (BCERE0020_RS24885 or WP_000280868.1) or WP_000380522.1 | -
UMP Kinase | ATP + UMP <-> ADP + UDP | cytosol | 2.7.4.14, 2.7.4.22, 2.7.4.4 | (WP_001048991.1 or BCERE0020_RS00460) or (BCERE0020_RS17070 or WP_001257739.1) | -
Adenylosuccinate Synthase | L-aspartate + GTP + IMP -> N6-(1,2-Dicarboxyethyl)-AMP + GDP + 2 proton + hydrogenphosphate | cytosol | 6.3.4.4 | 526984.3.5835.peg | -
ITPcytidine 5-phosphotransferase | Cytidine + ITP(3-) -> CMP + proton + IDP(3-) | cytosol | 2.7.4.14 | BCERE0020_RS06845 or WP_000361259.1 | -
Nucleoside-Diphosphate Kinase (ATP:IDP) | ATP + IDP(3-) <-> ADP + ITP(3-) | cytosol | 2.7.4.6 | BCERE0020_RS06935 or WP_000415890.1 | -
Deoxyadenosine Kinase | ATP + 2-deoxyadenosine -> ADP + dAMP(2-) + proton | cytosol | 2.7.1.145, 2.7.1.74, 2.7.1.76 | (BCERE0020_RS00045 or BCERE0020_RS00050) and (BCERE0020_RS00045 or BCERE0020_RS00050 or WP_000148219.1) | -
5-Nucleotidase (dAMP) | dAMP(2-) + Water -> 2-deoxyadenosine + hydrogenphosphate | cytosol | 3.1.3.5, 3.1.3.89 | BCERE0020_RS18775 or BCERE0020_RS14365 | -
Guanylate Kinase (GMP:ATP) | ATP + GMP <-> ADP + GDP | cytosol | 2.7.4.8 | (WP_001257739.1 or BCERE0020_RS17070) or (WP_001257739.1 or BCERE0020_RS17070) | -
GMP Reductase | GMP + 2 proton + Nicotinamide adenine dinucleotide phosphate - reduced -> IMP + Nicotinamide adenine dinucleotide phosphate + Ammonium | cytosol | 1.7.1.7 | 526984.3.5824.peg | -
IMP Dehydrogenase | Water + IMP + Nicotinamide adenine dinucleotide -> proton + Nicotinamide adenine dinucleotide - reduced + Xanthosine 5-phosphate | cytosol | 1.1.1.205 | 526984.3.20_19.peg | -
GMP Synthase | ATP + L-glutamine + Water + Xanthosine 5-phosphate -> AMP + L-glutamate + GMP + 2 proton + Diphosphate | cytosol | 6.3.5.2 | 526984.3.2_17.peg | -
5-Nucleotidase (GMP) | GMP + Water -> Guanosine + hydrogenphosphate | cytosol | 3.1.3.5 | BCERE0020_RS14365 or BCERE0020_RS18775 | -
Guanosine ribohydrolase | Guanosine + Water -> Guanine + D-ribose | cytosol | 3.2.2.1 | BCERE0020_RS12310 or BCERE0020_RS26390 or BCERE0020_RS23895 or BCERE0020_RS16145 or WP_001223668.1 or WP_000516677.1 or WP_001125061.1 or BCERE0020_RS26670 or BCERE0020_RS13305 or BCERE0020_RS10725 | -
Guanosine Aminohydrolase | Guanosine + Water + proton <-> Ammonium + xanthosine | cytosol | 3.5.4.15 | BCERE0020_RS06430 or WP_000803970.1 | -
Xanthosine hydrolase | Water + xanthosine -> D-ribose + Xanthine | cytosol | 3.2.2.8 | BCERE0020_RS10725 or BCERE0020_RS13305 or WP_001125061.1 or BCERE0020_RS26670 or WP_000516677.1 or WP_001223668.1 or BCERE0020_RS16145 or BCERE0020_RS23895 or BCERE0020_RS26390 or BCERE0020_RS12310 | -
5-Nucleotidase (XMP) | Water + Xanthosine 5-phosphate -> hydrogenphosphate + xanthosine | cytosol | 3.1.3.5 | BCERE0020_RS14365 or BCERE0020_RS18775 | -

Genes: WP_002038889.1, BCERE0020_RS16680, WP_000748632.1, BCERE0020_RS12580, BCERE0020_RS19875, WP_001075251.1, BCERE0020_RS13960, WP_000437101.1, 526984.3.2611_17.peg, WP_001048991.1, BCERE0020_RS00460, BCERE0020_RS05335, WP_000219292.1, BCERE0020_RS21845, WP_000153580.1, WP_000067046.1, BCERE0020_RS18805, 526984.3.1763.peg, 526984.3.5835.peg, WP_000853587.1, BCERE0020_RS24925, WP_000412333.1, BCERE0020_RS21615, BCERE0020_RS20595, BCERE0020_RS14130, WP_000107735.1, WP_000537080.1, BCERE0020_RS13890, WP_001080559.1, BCERE0020_RS06845, WP_000361259.1, BCERE0020_RS00045, BCERE0020_RS00050, WP_000148219.1, WP_001257739.1, BCERE0020_RS17070, BCERE0020_RS00345, WP_000677211.1, WP_000280868.1, BCERE0020_RS24885, WP_000380522.1, BCERE0020_RS23080, BCERE0020_RS06680, BCERE0020_RS18845, WP_001243092.1, BCERE0020_RS18850, WP_002093789.1, BCERE0020_RS08405, WP_001078444.1, WP_000110704.1, 526984.3.5824.peg, 526984.3.2_17.peg, BCERE0020_RS12310, BCERE0020_RS26390, BCERE0020_RS23895, BCERE0020_RS16145, WP_001223668.1, WP_000516677.1, WP_001125061.1, BCERE0020_RS26670, BCERE0020_RS13305, BCERE0020_RS10725, 526984.3.20_19.peg, WP_001114492.1, BCERE0020_RS06935, WP_000415890.1, 526984.3.1855_16.peg, BCERE0020_RS14365, BCERE0020_RS18775, WP_000815932.1, BCERE0020_RS13085, BCERE0020_RS06090, BCERE0020_RS06105, BCERE0020_RS16395, WP_000941742.1, 526984.3.1067_4.peg, 526984.3.1069_11.peg, 526984.3.2487_20.peg, BCERE0020_RS06430, WP_000803970.1

Subsystem: Nucleotide interconversion